One subsystem of Path2Models BMID000000141238, a genome-scale metabolic model of Bacillus cereus subsp. cytotoxis (strain NVH 391-98): 4 reactions and 4 genes.
The model assigns no subsystems; reactions are grouped by the KEGG pathway of their KEGG reaction, so a group may be only a fragment of its pathway. Arrows are two-way because the pipeline did not curate directions.

- CoA + 5-methyl-3-oxo-4-hexenoyl-CoA ⇌ acetyl-CoA(4-) + 3-methylbut-2-enoyl-CoA in the intracellular. 3-methylcrotonyl-CoA:acetyl-CoA C-acyltransferase (EC 2.3.1.16), encoded by BCER98_RS18190 [Bcer98_3596].
- CoA + 7-methyl-3-oxooct-6-enoyl-CoA OK ⇌ acetyl-CoA(4-) + 5-methylhex-4-enoyl-CoA in the intracellular. 7-methyl-3-oxo-6-octenoyl-CoA:acetyl-CoA C-acyltransferase (EC 2.3.1.-, 2.3.1.16), encoded by BCER98_RS18190 [Bcer98_3596].
- FADH2 + (2E)-5-methylhexa-2,4-dienoyl-CoA ⇌ 5-methylhex-4-enoyl-CoA + FAD in the intracellular. R08092 (EC 1.3.99.-), encoded by BCER98_RS08955 [Bcer98_1727] or BCER98_RS19470 [Bcer98_3863].
- 4 H(+) + acetate + 7-methyl-3-oxooct-6-enoyl-CoA OK ⇌ 4 H(+) + 3-hydroxy-3-(4-methylpent-3-en-1-yl)glutaryl-CoA(5-) in the intracellular. 3-hydroxy-3-(4-methylpent-3-en-1-yl)glutaryl-CoA acetate-lyase (7-methyl-3-oxooct-6-enoyl-CoA-forming) (EC 4.1.3.26, 4.1.3.4), encoded by BCER98_RS09340 [Bcer98_1805].

Subsystem: Geraniol degradation